# Cardiolipin Biosynthesis CL(14:0/16:0/20:5(5Z,8Z,11Z,14Z,17Z)/20:4(5Z,8Z,11Z,14Z)) (SMP0199907, PW201600)

Organism: Homo sapiens
Category: Metabolic

## Summary
Cardiolipin (CL) is an important component of the inner mitochondrial membrane where it constitutes about 20% of the total lipid composition. It is essential for the optimal function of numerous enzymes that are involved in mitochondrial energy metabolism (Wikipedia). Cardiolipin biosynthesis occurs mainly in the mitochondria, but there also exists an alternative synthesis route for CDP-diacylglycerol that takes place in the endoplasmic reticulum. This second route may supplement this pathway. All membrane-localized enzymes are coloured dark green in the image. First, dihydroxyacetone phosphate (or glycerone phosphate) from glycolysis is used by the cytosolic enzyme glycerol-3-phosphate dehydrogenase [NAD(+)] to synthesize sn-glycerol 3-phosphate. Second, the mitochondrial outer membrane enzyme glycerol-3-phosphate acyltransferase esterifies an acyl-group to the sn-1 position of sn-glycerol 3-phosphate to form 1-acyl-sn-glycerol 3-phosphate (lysophosphatidic acid or LPA). Third, the enzyme 1-acyl-sn-glycerol-3-phosphate acyltransferase converts LPA into phosphatidic acid (PA or 1,2-diacyl-sn-glycerol 3-phosphate) by esterifying an acyl-group to the sn-2 position of the glycerol backbone. PA is then transferred to the inner mitochondrial membrane to continue cardiolipin synthesis. Fourth, magnesium-dependent phosphatidate cytidylyltransferase catalyzes the conversion of PA into CDP-diacylglycerol. Fifth, CDP-diacylglycerol--glycerol-3-phosphate 3-phosphatidyltransferase synthesizes phosphatidylglycerophosphate (PGP). Sixth, phosphatidylglycerophosphatase and protein-tyrosine phosphatase dephosphorylates PGP to form phosphatidylglycerol (PG). Last, cardiolipin synthase catalyzes the synthesis of cardiolipin by transferring a phosphatidyl group from a second CDP-diacylglycerol to PG. It requires a divalent metal cation cofactor.

## Proteins
Glycerol-3-phosphate dehydrogenase [NAD(+)], cytoplasmic (GPD1, P21695); 1-Acyl-sn-glycerol-3-phosphate acyltransferase epsilon (AGPAT5, Q9NUQ2); Phosphatidate cytidylyltransferase 2 (CDS2, O95674); CDP-diacylglycerol--glycerol-3-phosphate 3-phosphatidyltransferase, mitochondrial (PGS1, Q32NB8); Phosphatidylglycerophosphatase and protein-tyrosine phosphatase 1 (PTPMT1, Q8WUK0); Cardiolipin synthase (CRLS1, Q9UJA2); Glycerol-3-phosphate acyltransferase

## Genes in the diagram
GPAM

## Metabolites
CDP-DG(14:0/16:0); Coenzyme A; Cytidine monophosphate; Cytidine triphosphate; Dihydroxyacetone phosphate; Glycerol 3-phosphate; Hydrogen Ion; LysoPA(14:0/0:0); NAD; NADH; PA(14:0/16:0); PG(16:0/16:0); PGP(14:0/16:0); Phosphate; Pyrophosphate; Tetradecanoyl-CoA ; Water

## Reactions among these elements
1. Dihydroxyacetone phosphate + NADH => Glycerol 3-phosphate + NAD; catalysed by Glycerol-3-phosphate dehydrogenase [NAD(+)], cytoplasmic (GPD1)
2. CDP-DG(14:0/16:0) + Glycerol 3-phosphate => PGP(14:0/16:0) + Cytidine monophosphate; catalysed by CDP-diacylglycerol--glycerol-3-phosphate 3-phosphatidyltransferase, mitochondrial
3. Tetradecanoyl-CoA  + Glycerol 3-phosphate => Coenzyme A + LysoPA(14:0/0:0); catalysed by Glycerol-3-phosphate acyltransferase (GPAM), glycerol-3-phosphate acyltransferase

## References
PMID 16678169, PMID 21173190, PMID 22409430, PMID 18238778, PMID 16460752, PMID 24549054, PMID 7772607, PMID 14702039, PMID 17974005